AGORA2 Acidaminococcus sp D21: Fatty acid oxidation
Organism: Acidaminococcus sp D21
9 reactions and 6 genes.

1. acetyl-CoA C-acyltransferase (butanoyl-CoA) (r), EC 2.3.1.16
   Acetyl-CoA + Butanoyl-CoA <-> 3-Oxohexanoyl-CoA + Coenzyme A  (cytosol)
   Genes: 563191.3.peg.1126 and 563191.3.peg.1751

2. acetyl-CoA C-acyltransferase (hexanoyl-CoA) (r), EC 2.3.1.16
   Acetyl-CoA + Hexanoyl-CoA (n-C6:0CoA) <-> 3-Oxooctanoyl-CoA + Coenzyme A  (cytosol)
   Genes: 563191.3.peg.1126 and 563191.3.peg.1751

3. acetyl-CoA C-acyltransferase (octanoyl-CoA) (r), EC 2.3.1.16
   Acetyl-CoA + Octanoyl-CoA (n-C8:0CoA) <-> 3-Oxodecanoyl-CoA + Coenzyme A  (cytosol)
   Genes: 563191.3.peg.1126 and 563191.3.peg.1751

4. acetyl-CoA C-acyltransferase (decanoyl-CoA) (r), EC 2.3.1.16
   Acetyl-CoA + Decanoyl-CoA (n-C10:0CoA) <-> 3-Oxododecanoyl-CoA + Coenzyme A  (cytosol)
   Genes: 563191.3.peg.1126 and 563191.3.peg.1751

5. acetyl-CoA C-acyltransferase (dodecanoyl-CoA) (r), EC 2.3.1.16
   Acetyl-CoA + Dodecanoyl-CoA (n-C12:0CoA) <-> 3-Oxotetradecanoyl-CoA + Coenzyme A  (cytosol)
   Genes: 563191.3.peg.1126 and 563191.3.peg.1751

6. acetyl-CoA C-acyltransferase (tetradecanoyl-CoA) (r), EC 2.3.1.16
   Acetyl-CoA + Tetradecanoyl-CoA (n-C14:0CoA) <-> 3-oxopalmitoyl-CoA(4-) + Coenzyme A  (cytosol)
   Genes: 563191.3.peg.1126 and 563191.3.peg.1751

7. Acetyl Coenzyme A Carboxylase, EC 6.4.1.2
   Acetyl-CoA + ATP + Bicarbonate -> ADP + proton + Malonyl-CoA + hydrogenphosphate  (cytosol)
   Genes: 563191.3.peg.1758

8. Malonyl Coenzyme A-Acp Transacylase, EC 2.3.1.85
   acyl carrier protein + Malonyl-CoA <-> Coenzyme A + Malonyl-[acyl-carrier protein]  (cytosol)
   Genes: 563191.3.peg.1365

9. Acetyl Coenzyme A Acp Transacylase, EC 2.3.1.38
   acyl carrier protein + Acetyl-CoA <-> Acetyl-ACP + Coenzyme A  (cytosol)
   Genes: 563191.3.peg.1361 and 563191.3.peg.1366

Genes: 563191.3.peg.1126, 563191.3.peg.1751, 563191.3.peg.1758, 563191.3.peg.1361, 563191.3.peg.1366, 563191.3.peg.1365